Path2Models BMID000000141660: Methane metabolism
Organism: Staphylococcus aureus (strain COL)
24 reactions and 32 genes.
The model assigns no subsystems; reactions are grouped by the KEGG pathway of their KEGG reaction, so a group may be only a fragment of its pathway. Arrows are two-way because the pipeline did not curate directions.

1. D-fructose-1,6-bisphosphate D-glyceraldehyde-3-phosphate-lyase (glycerone-phosphate-forming) (MNXR2184_i), EC 4.1.2.13
   D-fructofuranose 1,6-bisphosphate(4-) <-> D-glyceraldehyde 3-phosphate + glycerone phosphate  (intracellular)
   Genes: SACOL2117 or SACOL2622

2. ATP:glycerone phosphotransferase (MNXR1537_i), EC 2.7.1.29
   H(+) + ADP + glycerone phosphate <-> ATP + glycerone  (intracellular)
   Genes: SACOL0707 or SACOL0708

3. ATP:D-fructose-6-phosphate 1-phosphotransferase (MNXR39694_i), EC 2.7.1.11
   H(+) + D-fructofuranose 1,6-bisphosphate(4-) + ADP <-> ATP + beta-D-fructofuranose 6-phosphate(2-)  (intracellular)
   Genes: SACOL1746 or SACOL2527

4. D-Fructose-1,6-bisphosphate 1-phosphohydrolase (MNXR39683_i), EC 3.1.3.11
   H2O + D-fructofuranose 1,6-bisphosphate(4-) <-> beta-D-fructofuranose 6-phosphate(2-) + phosphate  (intracellular)
   Genes: SACOL2527 or SACOL1746

5. D-arabino-hex-3-ulose-6-phosphate isomerase (MNXR36673_i), EC 5.3.1.27
   beta-D-fructofuranose 6-phosphate(2-) <-> D-arabino-hex-3-ulose 6-phosphate(2-)  (intracellular)
   Genes: SACOL0618

6. D-arabino-hex-3-ulose-6-phosphate formaldehyde-lyase (D-ribulose-5-phosphate-forming) (MNXR5933_i), EC 4.1.2.-, 4.1.2.43
   D-ribulose 5-phosphate(2-) + formaldehyde <-> D-arabino-hex-3-ulose 6-phosphate(2-)  (intracellular)
   Genes: SACOL0617

7. acetyl-CoA:phosphate acetyltransferase (MNXR4502_i), EC 2.3.1.8
   CoA + acetyl phosphate(2-) <-> acetyl-CoA(4-) + phosphate  (intracellular)
   Genes: SACOL0634

8. Acetate:CoA ligase (AMP-forming) (MNXR453_i), EC 6.2.1.1
   diphosphate(3-) + AMP + acetyl-CoA(4-) <-> CoA + acetate + ATP  (intracellular)
   Genes: SACOL1783 or SACOL2624

9. ATP:acetate phosphotransferase (MNXR390_i), EC 2.7.2.1, 2.7.2.15
   acetyl phosphate(2-) + ADP <-> acetate + ATP  (intracellular)
   Genes: SACOL1760

10. pyruvate:ferredoxin 2-oxidoreductase (CoA-acetylating) (MNXR56605_i), EC 1.2.7.-, 1.2.7.1
   H(+) + CO(2) + reduced ferredoxin + acetyl-CoA(4-) <-> CoA + oxidized ferredoxin + pyruvate  (intracellular)
   Genes: SACOL0204 or SACOL1102 or SACOL1103 or SACOL1104 or SACOL1105 or SACOL1563

11. ATP:pyruvate,water phosphotransferase (MNXR4414_i), EC 2.7.9.2
   H2O + pyruvate + ATP <-> 2 H(+) + AMP + phosphoenolpyruvate + phosphate  (intracellular)
   Genes: SACOL1745

12. 2-phospho-D-glycerate hydro-lyase (phosphoenolpyruvate-forming) (MNXR1898_i), EC 4.2.1.11
   H2O + phosphoenolpyruvate <-> 2-phospho-D-glycerate  (intracellular)
   Genes: SACOL0842

13. 2-Phospho-D-glycerate 2,3-phosphomutase (MNXR4195_i), EC 5.4.2.1, 5.4.2.4
   3-phospho-D-glycerate <-> 2-phospho-D-glycerate  (intracellular)
   Genes: SACOL0447 or SACOL0841 or SACOL0869 or SACOL2415

14. phosphate:oxaloacetate carboxy-lyase (adding phosphate;phosphoenolpyruvate-forming) (MNXR4381_i), EC 4.1.1.31
   H(+) + oxaloacetate + phosphate <-> CO(2) + H2O + phosphoenolpyruvate  (intracellular)
   Genes: SACOL1838

15. Formate:NAD+ oxidoreductase (MNXR2200_i), EC 1.2.1.2
   formate + NAD(+) <-> NADH(2-) + CO(2)  (intracellular)
   Genes: SACOL0162 or SACOL2301

16. formate:NADP+ oxidoreductase (MNXR6148_i), EC 1.2.1.2, 1.2.1.43
   formate + NADP(+) <-> CO(2) + NADPH  (intracellular)
   Genes: SACOL0162 or SACOL2301

17. 3-Phospho-D-glycerate:NAD+ 2-oxidoreductase (MNXR4184_i), EC 1.1.1.95
   H(+) + NADH(2-) + 3-phospho-hydroxypyruvate <-> 3-phospho-D-glycerate + NAD(+)  (intracellular)
   Genes: SACOL1773

18. methanol:NAD+ oxidoreductase (MNXR640_i), EC 1.1.1.244
   H(+) + NADH(2-) + formaldehyde <-> methanol + NAD(+)  (intracellular)
   Genes: SACOL1368

19. Methanol:oxygen oxidereductase (MNXR10335_i), EC 1.1.3.13
   hydrogen peroxide + formaldehyde <-> methanol + dioxygen  (intracellular)
   Genes: SACOL1368

20. methanol:ferricytochrome-c oxidoreductase (MNXR14745_i), EC 1.1.2.7
   2 H(+) + 2 ferrocytochrome c + formaldehyde <-> methanol + 2 ferricytochrome c  (intracellular)
   Genes: SACOL1368

21. trimethylamine:electron-transferring flavoprotein oxidoreductase(demethylating) (MNXR59371_i), EC 1.5.8.2
   H2O + Electron-transferring flavoprotein + trimethylamine <-> a reduced electron-transfer flavoprotein + formaldehyde + dimethylaminium  (intracellular)
   Genes: SACOL0392

22. 5,10-Methylenetetrahydrofolate:glycine hydroxymethyltransferase (MNXR2619_i), EC 2.1.2.1
   (6R)-5,10-methylenetetrahydrofolate + H2O + glycine <-> L-serine + (6S)-5,6,7,8-tetrahydrofolate  (intracellular)
   Genes: SACOL2105 or SACOL1595

23. 5,10-methylenetetrahydromethanopterin:glycine hydroxymethyltransferase (MNXR18595_i), EC 2.1.2.-, 2.1.2.1
   H2O + glycine + 5,10-methylenetetrahydromethanopterin(3-) <-> L-serine + 5,6,7,8-tetrahydromethanopterin(3-)  (intracellular)
   Genes: SACOL2105

24. L-Serine:glyoxylate aminotransferase (MNXR5465_i), EC 2.6.1.45
   L-serine + glyoxylate <-> glycine + 3-hydroxypyruvate  (intracellular)
   Genes: SACOL2105